Carbohydrates and related molecules in Bacillus cereus ATCC 14579
Subsystem of EMBL GEMs Bacillus cereus ATCC 14579, a genome-scale metabolic model of Bacillus cereus ATCC 14579. It holds 13 reactions and 14 genes.
The model file names no subsystems; reactions are grouped by the subsystem or pathway that their identifiers have in BiGG, VMH, KEGG or MetaCyc, so a group may be only a fragment of its pathway.

1. Aldehyde dehydrogenase  propanal  NAD (ALDD3)
   H2O + NAD+ + Propanal -> 2 H+ + NADH + Propionate (n-C3:0)  (cytosol)
   Genes: NP_833288.1

2. Aldehyde dehydrogenase  aminoacetaldehyde  NAD (ALDD31_1)
   H2O + NAD+ + Aminoacetaldehyde -> Glycine + H+ + NADH  (cytosol)
   Genes: NP_833288.1

3. Aldehyde dehydrogenase  hexanal  NAD (ALDD6), EC 1.2.1.3, 1.2.1.36, 1.2.1.48
   H2O + NAD+ + Hexanal -> 2 H+ + Hexanoate (n-C6:0) + NADH  (cytosol)
   Genes: NP_833288.1

4. Arabinose reductase (ARABRr), EC 1.1.1.2, 1.1.1.21
   L-Arabinose + H+ + NADPH <-> NADP+ + L Arabinitol  (cytosol)
   Genes: NP_830085.1 or NP_834725.1

5. FORAMD, EC 3.5.1.49
   H2O + Formamide -> Formate + Ammonium  (cytosol)
   Genes: NP_833658.1

6. Glyoxalate carboligase (GLXCBL), EC 4.1.1.47
   2 Glyoxylate + H+ -> CO2 + 2 Hydroxy 3 oxopropanoate  (cytosol)
   Genes: NP_832091.1

7. 2 hydroxy 3 oxopropionate reductase  NAD (HOXPRx), EC 1.1.1, 1.1.1.60
   (R)-Glycerate + NAD+ <-> H+ + NADH + 2 Hydroxy 3 oxopropanoate  (cytosol)
   Genes: NP_833760.1

8. Gluconokinase (GNKr), EC 2.7.1.12
   ATP + D Gluconate -> 6-Phospho-D-gluconate + ADP + H+  (cytosol)
   Genes: NP_833108.1

9. Inositol catabolic reactions  lumped (INSCR)
   ATP + 2-Inosose -> ADP + Dihydroxyacetone phosphate + 2 H+ + Malonate semialdehyde  (cytosol)

10. Methyl cis aconitase (MCA)
   2-Methylcitrate <-> Methylisocitrate  (cytosol)
   Genes: NP_832049.1

11. Maltodextrin glucosidase  dextrin (MLTG6)
   2 H2O + Dextrin -> 2 D-Glucose  (cytosol)
   Genes: NP_833733.1

12. Salicin 6 phosphate glucohydrolase (S6PG), EC 3.2.1.86
   H2O + Salicin 6-phosphate -> D-Glucose 6-phosphate + 2 Hydroxymethyl phenol  (cytosol)
   Genes: NP_833483.1 or NP_834873.1

13. Succinate dehydrogenase (SUCD5_BS)
   FADH2 [cytosol] + 2 H+ [extracellular space] + Menaquinone 7 [cytosol] -> FAD [cytosol] + 2 H+ [cytosol] + Menaquinol 7 [cytosol]
   Genes: NP_834225.1 and NP_834226.1 and NP_834227.1